gapfilled_cpd00008_c0 (C-CoMP-STC/GEM-mit1002): Fatty Acid Degradation
Organism: an organism or community that the file does not name
12 reactions and 17 genes.
The model file names no subsystems; reactions are grouped by the subsystem or pathway that their identifiers have in BiGG, VMH, KEGG or MetaCyc, so a group may be only a fragment of its pathway.

1. Octanoyl-CoA:oxygen 2-oxidoreductase (rxn02679_c0), EC 1.3.3.6, 1.3.99.-, 1.3.99.13
   FAD + H+ + Octanoyl-CoA ⇌ FADH2 + (2E)-Octenoyl-CoA  (cytosol)
   Genes: 2137 or 2784 or 1683 or 2233 or 2818 or 81

2. (S)-3-Hydroxybutanoyl-CoA:NAD+ oxidoreductase (rxn01451_c0), EC 1.1.1.211, 1.1.1.35
   NAD + (S)-3-Hydroxybutyryl-CoA ⇌ NADH + H+ + Acetoacetyl-CoA  (cytosol)
   Genes: 1681 or 1248 or 555 or 1273 or 555 or 2174 or 1681 or 1248 or 2481

3. Acetyl-CoA:acetyl-CoA C-acetyltransferase (rxn00178_c0), EC 2.3.1.9
   2 Acetyl-CoA ⇌ CoA + Acetoacetyl-CoA  (cytosol)
   Genes: 1607 or 1682 or 554 or 1247 or 1682

4. Lauroyl-CoA:(acceptor) 2,3-oxidoreductase (rxn02720_c0), EC 1.3.3.6, 1.3.99.-, 1.3.99.13
   FAD + H+ + Lauroyl-CoA ⇌ FADH2 + (2E)-Dodecenoyl-CoA  (cytosol)
   Genes: 2784 or 1683 or 2233 or 2818 or 81

5. Decanoyl-CoA:(acceptor) 2,3-oxidoreductase (rxn03253_c0), EC 1.3.3.6, 1.3.99.-, 1.3.99.13
   FAD + H+ + Decanoyl-CoA ⇌ FADH2 + (2E)-Decenoyl-CoA  (cytosol)
   Genes: 2137 or 2784 or 1683 or 2233 or 2818 or 81

6. Glutaryl-CoA:(acceptor) 2,3-oxidoreductase (decarboxylating) (rxn01802_c0), EC 1.3.99.7
   FAD + H+ + Glutaryl-CoA → CO2 + Crotonyl-CoA + FADH2  (cytosol)
   Genes: 2784 or 1683 or 2233 or 2818 or 81

7. Butanoyl-CoA:oxygen 2-oxidoreductase (rxn00872_c0), EC 1.3.3.6, 1.3.8.1, 1.3.99.-
   Crotonyl-CoA + FADH2 → FAD + H+ + Butyryl-CoA  (cytosol)
   Genes: 2784 or 1683 or 2233 or 2818 or 81 or 702

8. (S)-3-Hydroxybutanoyl-CoA hydro-lyase (rxn02167_c0), EC 4.2.1.-, 4.2.1.17, 4.2.1.55
   (S)-3-Hydroxybutyryl-CoA ⇌ H2O + Crotonyl-CoA  (cytosol)
   Genes: 1273 or 555 or 2174 or 1681 or 1248 or 2481

9. Tetradecanoyl-CoA:(acceptor) 2,3-oxidoreductase (rxn02803_c0), EC 1.3.3.6, 1.3.99.-, 1.3.99.13
   FAD + H+ + Myristoyl-CoA ⇌ FADH2 + (2E)-Tetradecenoyl-CoA  (cytosol)
   Genes: 2137 or 2784 or 1683 or 2233 or 2818 or 81

10. (S)-3-Hydroxybutanoyl-CoA 3-epimerase (rxn02345_c0), EC 5.1.2.3
   (S)-3-Hydroxybutyryl-CoA ⇌ (R)-3-Hydroxybutanoyl-CoA  (cytosol)
   Genes: 1681 or 1248 or 555

11. Palmitoyl-CoA:oxygen 2-oxidoreductase (rxn00946_c0), EC 1.3.3.6, 1.3.8.9, 1.3.99.-
   FAD + H+ + Palmitoyl-CoA ⇌ FADH2 + (2E)-Hexadecenoyl-CoA  (cytosol)
   Genes: 2137 or 2784 or 1683 or 2233 or 2818 or 81

12. Hexanoyl-CoA:(acceptor) 2,3-oxidoreductase (rxn03251_c0), EC 1.3.3.6, 1.3.8.1, 1.3.99.-
   FAD + H+ + Hexanoyl-CoA ⇌ FADH2 + (2E)-Hexenoyl-CoA  (cytosol)
   Genes: 2137 or 2784 or 1683 or 2233 or 2818 or 81 or 702

Genes: 2137, 2784, 1683, 2233, 2818, 81, 1681, 1248, 555, 1273, 2174, 2481, 1607, 1682, 554, 1247, 702